Mergem of draft translated to metanetx (mergem v1.1.0) (natJimenez/eukaryo_methods): mineralocorticoid biosynthesis
Organism: an organism or community that the file does not name
4 reactions and 3 genes.
The model file names no subsystems; reactions are grouped by the subsystem or pathway that their identifiers have in BiGG, VMH, KEGG or MetaCyc, so a group may be only a fragment of its pathway.

1. progesterone 21-hydroxylase (MNXR192334)
   progesterone + 2 a reduced adrenodoxin + oxygen + 2 H+ → 11-deoxycorticosterone + 2 an oxidized adrenodoxin + H2O  (cytosol)
   Genes: gp_EGV__NINE____FIVE____TWO____FIVE____NINE______FOUR____SIX______ONE__

2. 11-deoxycorticosterone 11β-hydroxylase (MNXR123738)
   11-deoxycorticosterone + 2 a reduced adrenodoxin + 2 H+ + oxygen → corticosterone + H2O + 2 an oxidized adrenodoxin  (cytosol)
   Genes: gp_EGW__ONE____THREE____NINE____NINE____NINE______FOUR____SIX______ONE__ or gp_EGW__ONE____ONE____ONE____ZERO____EIGHT______FOUR____SIX______ONE__

3. corticosterone 18-hydroxylase (MNXR108056)
   corticosterone + oxygen + 2 a reduced adrenodoxin + 2 H+ → 18-hydroxycorticosterone + H2O + 2 an oxidized adrenodoxin  (cytosol)
   Genes: gp_EGW__ONE____THREE____NINE____NINE____NINE______FOUR____SIX______ONE__ or gp_EGW__ONE____ONE____ONE____ZERO____EIGHT______FOUR____SIX______ONE__

4. 18-hydroxycorticosterone 18-methyl oxidase (MNXR123739)
   2 H+ + oxygen + 18-hydroxycorticosterone + 2 a reduced adrenodoxin → 2 H2O + aldosterone + 2 an oxidized adrenodoxin  (cytosol)
   Genes: gp_EGW__ONE____THREE____NINE____NINE____NINE______FOUR____SIX______ONE__ or gp_EGW__ONE____ONE____ONE____ZERO____EIGHT______FOUR____SIX______ONE__

Genes: gp_EGV__NINE____FIVE____TWO____FIVE____NINE______FOUR____SIX______ONE__, gp_EGW__ONE____THREE____NINE____NINE____NINE______FOUR____SIX______ONE__, gp_EGW__ONE____ONE____ONE____ZERO____EIGHT______FOUR____SIX______ONE__